Pathway: Biosynthesis of various antibiotics - Streptomyces sp. RPA4-2
KEGG pathway srpz00998
Organism: Streptomyces sp. RPA4-2 (Prokaryotes > Bacteria > Actinomycetota > Streptomyces)
The steps and any description are KEGG's general ones. This genome's genes are matched to them by orthology.
Class: Metabolism > Biosynthesis of other secondary metabolites

[Reactions]
  Anthraniloyl-CoA => 2-Methylquinolin-4-ol. Anthraniloyl-CoA + 2 Malonyl-CoA <=> 2-Methylquinolin-4-ol + 3 CO2 + 3 CoA (R12049, EC 2.3.1.-). Catalysed by acyl carrier protein: HEP85_03140, HEP85_13395, HEP85_19965, HEP85_30840.
  L-Aspartate => (2S)-2-Nitrobutanedioate. L-Aspartate + 3 NADPH + 3 H+ + 3 Oxygen <=> (2S)-2-Nitrobutanedioate + 3 NADP+ + 4 H2O (R12907, EC 1.14.13.248). Catalysed by L-aspartate N-monooxygenase (nitrosuccinate-forming): HEP85_13045.
  1-Deoxypentalenate => Pentalenate. 1-Deoxypentalenate + Reduced ferredoxin + Oxygen <=> Pentalenate + Oxidized ferredoxin + H2O (R10158, EC 1.14.15.11). Catalysed by pentalenic acid synthase: HEP85_35745.
  O-Phospho-L-serine => N-[(2S)-2-Amino-2-carboxyethyl]-L-glutamate. O-Phospho-L-serine + L-Glutamate <=> N-[(2S)-2-Amino-2-carboxyethyl]-L-glutamate + Orthophosphate (R11705, EC 2.5.1.140). Catalysed by N-(2-amino-2-carboxyethyl)-L-glutamate synthase: sbnA (HEP85_04875).
